Micrococcus_SEED_model (itsamit/GCM): Drug metabolism - cytochrome P450
Organism: Micrococcus luteus
3 reactions and 2 genes.
The model file names no subsystems; reactions are grouped by the subsystem or pathway that their identifiers have in BiGG, VMH, KEGG or MetaCyc, so a group may be only a fragment of its pathway.

reaction | equation | compartment | EC | gene rule | PMID
rxn11838_c0: 4-hydroxy-5-phenyltetrahydro-1,3-oxazin-2-one:NAD+ oxidoreductase | NAD + 4-Hydroxy-5-phenyltetrahydro-1,3-oxazin-2-one ⇌ NADH + H+ + 5-Phenyl-1,3-oxazinane-2,4-dione | cytosol_0 | 1.1.1.1 | fig|6666666.1000594.peg.922 or fig|6666666.1000594.peg.1047 | -
rxn11809_c0: alcophosphamide:NAD+ oxidoreductase | NADH + H+ + Aldophosphamide ⇌ NAD + Alcophosphamide | cytosol_0 | 1.1.1.1 | fig|6666666.1000594.peg.922 or fig|6666666.1000594.peg.1047 | -
rxn11834_c0: 2-phenyl-1,3-propanediol monocarbamate:NAD+ oxidoreductase | NAD + 2-Phenyl-1,3-propanediol monocarbamate ⇌ NADH + H+ + 3-Carbamoyl-2-phenylpropionaldehyde | cytosol_0 | 1.1.1.1 | fig|6666666.1000594.peg.922 or fig|6666666.1000594.peg.1047 | -